One subsystem of Path2Models BMID000000142513, a genome-scale metabolic model of Acinetobacter baumannii MDR-TJ: 6 reactions and 10 genes.
The model assigns no subsystems; reactions are grouped by the KEGG pathway of their KEGG reaction, so a group may be only a fragment of its pathway. Arrows are two-way because the pipeline did not curate directions.

reaction | equation | compartment | EC | gene rule | PMID
L-glutamate:NAD+ oxidoreductase (deaminating) | H2O + NAD(+) + L-glutamate <=> H(+) + NADH(2-) + NH4(+) + 2-oxoglutarate | intracellular | 1.4.1.2, 1.4.1.3, 1.4.1.4 | ABTJ_00357 or ABTJ_02785 or ABTJ_00306 or ABTJ_00307 or ABTJ_00929 | -
Taurine, 2-oxoglutarate:O2 oxidoreductase (sulfite-forming) | CO(2) + ammonioacetaldehyde + succinate(2-) + HSO(3)(-) <=> 2-oxoglutarate + taurine + dioxygen | intracellular | 1.14.11.17 | ABTJ_02228 | -
(5-L-glutamyl)-peptide:taurine 5-glutamyltransferase | taurine + (5-L-Glutamyl)-peptide <=> a peptide + 5-Glutamyl-taurine | intracellular | 2.3.2.2 | ABTJ_02902 | -
L-Alanine:NAD+ oxidoreductase (deaminating) | H2O + L-alanine zwitterion + NAD(+) <=> H(+) + NADH(2-) + NH4(+) + pyruvate | intracellular | 1.4.1.1 | ABTJ_02203 | -
acetyl-CoA:phosphate acetyltransferase | CoA + acetyl phosphate(2-) <=> acetyl-CoA(4-) + phosphate | intracellular | 2.3.1.8 | ABTJ_03292 | -
ATP:acetate phosphotransferase | acetyl phosphate(2-) + ADP <=> acetate + ATP | intracellular | 2.7.2.1, 2.7.2.15 | ABTJ_03291 | -

Subsystem: Taurine and hypotaurine metabolism